Cardiolipin Biosynthesis CL(16:0/16:1(9Z)/16:1(9Z)/20:3(11Z,14Z,17Z)) (SMP0301674)

Organism: Mus musculus
Category: Metabolite Pathway / Metabolic

Reactions among these elements:
1. Dihydroxyacetone phosphate + NADH => Glycerol 3-phosphate + NAD; catalysed by Glycerol-3-phosphate dehydrogenase [NAD(+)], cytoplasmic (Gpd1)

Proteins:
Glycerol-3-phosphate dehydrogenase [NAD(+)], cytoplasmic (Gpd1, P13707); Glycerol-3-phosphate dehydrogenase [NAD(+)], cytoplasmic (Gpd1, Q5DTS5); 1-Acyl-sn-glycerol-3-phosphate acyltransferase epsilon (Agpat5, Q9D1E8); 1-acyl-sn-glycerol-3-phosphate acyltransferase epsilon (Agpat5, Q8CGN6); Phosphatidate cytidylyltransferase 2 (Cds2, Q99L43); Phosphatidate cytidylyltransferase 2 (Cds2, Q6NSU1); CDP-diacylglycerol--glycerol-3-phosphate 3-phosphatidyltransferase, mitochondrial (Pgs1, Q8BHF7); CDP-diacylglycerol--glycerol-3-phosphate 3-phosphatidyltransferase, mitochondrial (Pgs1, Q8R4R7); Phosphatidylglycerophosphatase and protein-tyrosine phosphatase 1 (Ptpmt1, Q66GT5); Phosphatidylglycerophosphatase and protein-tyrosine phosphatase 1 (Ptpmt1, Q9D622); Glycerol-3-phosphate acyltransferase; Cardiolipin synthase

Genes in the diagram:
Gpam, Crls1

Metabolites:
CDP-DG(14:0/14:0); CDP-DG(16:0/14:0); Coenzyme A; Cytidine monophosphate; Cytidine triphosphate; Dihydroxyacetone phosphate; Glycerol 3-phosphate; Hydrogen Ion; LysoPA(16:0/0:0); NAD; NADH; Oleoyl-CoA; PA(16:0/14:0); PG(16:0/16:0); PGP(16:0/14:0); Phosphate; Pyrophosphate; Tetradecanoyl-CoA ; Water

Summary:
Cardiolipin (CL) is an important component of the inner mitochondrial membrane where it constitutes about 20% of the total lipid composition. It is essential for the optimal function of numerous enzymes that are involved in mitochondrial energy metabolism (Wikipedia). Cardiolipin biosynthesis occurs mainly in the mitochondria, but there also exists an alternative synthesis route for CDP-diacylglycerol that takes place in the endoplasmic reticulum. This second route may supplement this pathway. All membrane-localized enzymes are coloured dark green in the image. First, dihydroxyacetone phosphate (or glycerone phosphate) from glycolysis is used by the cytosolic enzyme glycerol-3-phosphate dehydrogenase [NAD(+)] to synthesize sn-glycerol 3-phosphate. Second, the mitochondrial outer membrane enzyme glycerol-3-phosphate acyltransferase esterifies an acyl-group to the sn-1 position of sn-glycerol 3-phosphate to form 1-acyl-sn-glycerol 3-phosphate (lysophosphatidic acid or LPA). Third, the enzyme 1-acyl-sn-glycerol-3-phosphate acyltransferase converts LPA into phosphatidic acid (PA or 1,2-diacyl-sn-glycerol 3-phosphate) by esterifying an acyl-group to the sn-2 position of the glycerol backbone. PA is then transferred to the inner mitochondrial membrane to continue cardiolipin synthesis. Fourth, magnesium-dependent phosphatidate cytidylyltransferase catalyzes the conversion of PA into CDP-diacylglycerol. Fifth, CDP-diacylglycerol--glycerol-3-phosphate 3-phosphatidyltransferase synthesizes phosphatidylglycerophosphate (PGP). Sixth, phosphatidylglycerophosphatase and protein-tyrosine phosphatase dephosphorylates PGP to form phosphatidylglycerol (PG). Last, cardiolipin synthase catalyzes the synthesis of cardiolipin by transferring a phosphatidyl group from a second CDP-diacylglycerol to PG. It requires a divalent metal cation cofactor.

References:
PMID 3027100, PMID 3755721, PMID 3015943, PMID 1721057, PMID 16682971, PMID 16141072